GCF_009874205.1 (pascalaldo/bigg_models_data): Tyrosine, Tryptophan, and Phenylalanine Metabolism
Organism: an organism or community that the file does not name
18 reactions and 23 genes.
The model file names no subsystems; reactions are grouped by the subsystem or pathway that their identifiers have in BiGG, VMH, KEGG or MetaCyc, so a group may be only a fragment of its pathway.

1. 3-deoxy-D-arabino-heptulosonate 7-phosphate synthetase, EC 2.5.1.54
   D-Erythrose 4-phosphate + H2O + Phosphoenolpyruvate → 2-Dehydro-3-deoxy-D-arabino-heptonate 7-phosphate + Phosphate  (cytosol)
   Genes: CLOINNGCF_009874205_05295
   Rhea 14717, 14718; KEGG R01826; MetaNetX MNXR97218

2. 3-dehydroquinate synthase, EC 4.2.3.4
   2-Dehydro-3-deoxy-D-arabino-heptonate 7-phosphate → 3-Dehydroquinate + Phosphate  (cytosol)
   Genes: CLOINNGCF_009874205_14600
   Rhea 21968, 21969; KEGG R03083; MetaNetX MNXR97447

3. 3-dehydroquinate dehydratase, irreversible, EC 4.2.1.10
   3-Dehydroquinate → 3-Dehydroshikimate + H2O  (cytosol)
   Genes: CLOINNGCF_009874205_05340 or CLOINNGCF_009874205_16040 or CLOINNGCF_009874205_17105
   Rhea 21096, 21097; KEGG R03084; MetaNetX MNXR97449

4. Shikimate dehydrogenase, EC 1.1.1.25, 1.1.1.282
   3-Dehydroshikimate + H+ + Nicotinamide adenine dinucleotide phosphate - reduced ⇌ Nicotinamide adenine dinucleotide phosphate + Shikimate  (cytosol)
   Genes: CLOINNGCF_009874205_05300 or CLOINNGCF_009874205_05315
   Rhea 17737, 17738; KEGG R02413; MetaNetX MNXR104378

5. Phenylalanine transaminase, EC 2.6.1.1, 2.6.1.5, 2.6.1.57, 2.6.1.9
   2-Oxoglutarate + L-Phenylalanine ⇌ L-Glutamate + Phenylpyruvate  (cytosol)
   Genes: CLOINNGCF_009874205_02630 or CLOINNGCF_009874205_02640 or CLOINNGCF_009874205_03680 or CLOINNGCF_009874205_15450
   Rhea 25152, 25153; KEGG R00694; MetaNetX MNXR126234

6. Tyrosine transaminase, EC 2.6.1.1, 2.6.1.5, 2.6.1.57, 2.6.1.9
   2-Oxoglutarate + L-Tyrosine ⇌ 3-(4-Hydroxyphenyl)pyruvate + L-Glutamate  (cytosol)
   Genes: CLOINNGCF_009874205_02630 or CLOINNGCF_009874205_02640 or CLOINNGCF_009874205_03680 or CLOINNGCF_009874205_15450
   Rhea 15093, 15094; KEGG R00734; MetaNetX MNXR105000

7. 3-phosphoshikimate 1-carboxyvinyltransferase, EC 2.5.1.19
   Phosphoenolpyruvate + Shikimate 5-phosphate ⇌ 5-O-(1-Carboxyvinyl)-3-phosphoshikimate + Phosphate  (cytosol)
   Genes: CLOINNGCF_009874205_14585
   Rhea 21256, 21257; KEGG R03460; MetaNetX MNXR103226

8. Chorismate synthase, EC 4.2.3.5
   5-O-(1-Carboxyvinyl)-3-phosphoshikimate → Chorismate + Phosphate  (cytosol)
   Genes: CLOINNGCF_009874205_14595
   Rhea 21020, 21021; KEGG R01714; MetaNetX MNXR96709

9. Anthranilate synthase, EC 4.1.3.27
   Chorismate + L-Glutamine → Anthranilate + L-Glutamate + H+ + Pyruvate  (cytosol)
   Genes: CLOINNGCF_009874205_09975 or (CLOINNGCF_009874205_09970 and CLOINNGCF_009874205_09975)
   Rhea 21732, 21733; KEGG R00986; MetaNetX MNXR95843

10. Anthranilate phosphoribosyltransferase, EC 2.4.2.18
   Anthranilate + 5-Phospho-alpha-D-ribose 1-diphosphate → Diphosphate + N-(5-Phospho-D-ribosyl)anthranilate  (cytosol)
   Genes: CLOINNGCF_009874205_09975 or CLOINNGCF_009874205_09980
   Rhea 11768, 11769; KEGG R01073; MetaNetX MNXR95842

11. Phosphoribosylanthranilate isomerase (irreversible), EC 5.3.1.24
   N-(5-Phospho-D-ribosyl)anthranilate → 1-(2-Carboxyphenylamino)-1-deoxy-D-ribulose 5-phosphate  (cytosol)
   Genes: CLOINNGCF_009874205_09990
   Rhea 21540, 21541; KEGG R03509; MetaNetX MNXR103156

12. Indole-3-glycerol-phosphate synthase, EC 4.1.1.48
   1-(2-Carboxyphenylamino)-1-deoxy-D-ribulose 5-phosphate + H+ → C'-(3-Indolyl)-glycerol 3-phosphate + CO2 + H2O  (cytosol)
   Genes: CLOINNGCF_009874205_09985
   Rhea 23476, 23477; KEGG R03508; MetaNetX MNXR100814

13. Tryptophan synthase (indoleglycerol phosphate), EC 4.2.1.20
   C'-(3-Indolyl)-glycerol 3-phosphate + L-Serine → Glyceraldehyde 3-phosphate + H2O + L-Tryptophan  (cytosol)
   Genes: CLOINNGCF_009874205_09995 or (CLOINNGCF_009874205_09995 and CLOINNGCF_009874205_10000)
   Rhea 10532, 10533; KEGG R02722; MetaNetX MNXR104343

14. Tryptophan synthase (indoleglycerol phosphate), EC 4.1.2.8, 4.2.1.20
   C'-(3-Indolyl)-glycerol 3-phosphate → Glyceraldehyde 3-phosphate + Indole  (cytosol)
   Genes: CLOINNGCF_009874205_09995 or CLOINNGCF_009874205_10000
   Rhea 14081, 14082; KEGG R02340; MetaNetX MNXR99889

15. Tryptophan synthase (indole), EC 4.2.1.122, 4.2.1.20
   Indole + L-Serine → H2O + L-Tryptophan  (cytosol)
   Genes: CLOINNGCF_009874205_09995
   Rhea 26434, 26435; KEGG R00674; MetaNetX MNXR104946

16. Chorismate mutase, EC 5.4.99.5
   Chorismate → Prephenate  (cytosol)
   Genes: CLOINNGCF_009874205_05295 or CLOINNGCF_009874205_10350 or CLOINNGCF_009874205_14605
   Rhea 13897, 13898; KEGG R01715; MetaNetX MNXR96708

17. Prephenate dehydrogenase, EC 1.3.1.12
   Nicotinamide adenine dinucleotide + Prephenate → 3-(4-Hydroxyphenyl)pyruvate + CO2 + Nicotinamide adenine dinucleotide - reduced  (cytosol)
   Genes: CLOINNGCF_009874205_14580
   Rhea 13869, 13870; KEGG R01728; MetaNetX MNXR103121

18. Prephenate dehydratase, EC 4.2.1.51, 4.2.1.91
   H+ + Prephenate → CO2 + H2O + Phenylpyruvate  (cytosol)
   Genes: CLOINNGCF_009874205_14605
   Rhea 21648, 21649; KEGG R01373; MetaNetX MNXR126086

Genes: CLOINNGCF_009874205_09975, CLOINNGCF_009874205_09980, CLOINNGCF_009874205_09970, CLOINNGCF_009874205_05295, CLOINNGCF_009874205_10350, CLOINNGCF_009874205_14605, CLOINNGCF_009874205_14595, CLOINNGCF_009874205_14600, CLOINNGCF_009874205_05340, CLOINNGCF_009874205_16040, CLOINNGCF_009874205_17105, CLOINNGCF_009874205_09985, CLOINNGCF_009874205_02630, CLOINNGCF_009874205_02640, CLOINNGCF_009874205_03680, CLOINNGCF_009874205_15450, CLOINNGCF_009874205_14580, CLOINNGCF_009874205_09990, CLOINNGCF_009874205_14585, CLOINNGCF_009874205_05300, CLOINNGCF_009874205_05315, CLOINNGCF_009874205_09995, CLOINNGCF_009874205_10000